Exchange and demand reactions in an organism or community that the file does not name
Subsystem of 1496.6003.PATRIC.KEGGprot.bhi (csbl/cdifficile_diet_interactions), a genome-scale metabolic model of an organism or community that the file does not name. It holds 47 reactions.

Boundary reactions, extracellular, both ways: L-Glutamate; Trithionate; L-Arginine; L-Tyrosine; Mn2+; L-Histidine; Phosphate; Fe2+; PAN; Cl-; Nicotinamide; L-Isoleucine; L-Lysine; Co2+; L-Tryptophan; Nitrite; Riboflavin; Sucrose; L-Phenylalanine; BIOT; Na+; Nitrate; L-Proline; Mg; L-Leucine; L-Valine; Folate; Pyridoxol; Cytosine; HYXN; Ca2+; K+; L-Methionine; D-mannose-6-phosphate; H+; Ubiquinol-8; H2O; L-Alanine; L-Asparagine; L-Aspartate; L-Cysteine; L-Glutamine; Glycine; L-Serine; L-Threonine; D-Glucose.

Boundary reactions, cytosol, leaves the system: Biomass.